Lipopolysaccharide biosynthesis in Corynebacterium urealyticum DSM 7111
Subsystem of 1267754.3 (emmamglass/PATHGENN), a genome-scale metabolic model of Corynebacterium urealyticum DSM 7111. It holds 3 reactions and 3 genes.
The model file names no subsystems; reactions are grouped by the subsystem or pathway that their identifiers have in BiGG, VMH, KEGG or MetaCyc, so a group may be only a fragment of its pathway.
Identifiers like bacc:BRDCF_p905 are KEGG genes, often of other species, which seem to stand in for this genome's matching genes.

reaction | equation | compartment | EC | gene rule | PMID
rxn03159_c: Udp-2,3-Bis(3-Hydroxytetradecanoyl)Glucosamine:2,3-Bis-(3-Hydroxytetradecanoyl)-Alpha-D-Glucosaminyl-1-Phosphate 2,3-Bis(3-Hydroxytetradecanoyl)-Glucosaminyltransferase | UDP-2,3-bis(3-hydroxytetradecanoyl)glucosamine + Lipid X ⇌ Lipid A disaccharide + UDP | cytosol | 2.4.1.182 | bacc:BRDCF_p905 | -
rxn27286_c: Lipid-A 4'-Kinase | Lipid A disaccharide + ATP ⇌ Lipid IV(A) + ADP + H+ | cytosol | 2.7.1.130 | vei:Veis_4893 | -
rxn20026_c: LAUROYLACYLTRAN-RXN | kdo2-lipid iva + Dodecanoyl-ACP ⇌ Lauroyl-KDO2-lipid IV(A) + ACP | cytosol | 2.3.1.-, 2.3.1.241 | geo:Geob_1904 | -